One subsystem of Model Exported from COBRA Toolbox (emilpaulitz/PCM), a genome-scale metabolic model of Arabidopsis thaliana: 8 reactions and 17 genes.

- alpha-D-Glucose 6-phosphate <=> 2 H+, proton + beta-D-glucose 6-phosphate in the chloroplast. alpha-D-Glucose 6-phosphate ketol-isomerase (EC 5.3.1.9, 5.1.3.15), encoded by lcl_JAMSHJ010000002.1_prot_KAI5435549.1_3044.
- ThPP, Thiamine pyrophosphate + 2 H+, proton + Xylulose 5-phosphate <=> Glyceraldehyde 3-phosphate + alpha,beta-Dihydroxyethyl-TPP in the chloroplast. D-xylulose-5-phosphate:thiamin diphosphate glycolaldehydetransferase; (EC 2.2.1.1), encoded by KIW84_066448 or KIW84_076434 or lcl_JAMSHJ010000006.1_prot_KAI5401987.1_9340 or lcl_JAMSHJ010000007.1_prot_KAI5391616.1_9212.
- 2 H+, proton + Glyceraldehyde 3-phosphate + Sedoheptulose 7-phosphate <=> D-Fructose 6-phosphate + Erythrose 4-phosphate in the chloroplast. sedoheptulose-7-phosphate:D-glyceraldehyde-3-phosphate glyceronetransferase (EC 2.2.1.2), encoded by KIW84_036279 or lcl_JAMSHJ010000003.1_prot_KAI5432485.1_8875 or lcl_JAMSHJ010000003.1_prot_KAI5432486.1_8876.
- alpha-D-Glucose 6-phosphate <=> D-Fructose 6-phosphate in the chloroplast. alpha-D-Glucose 6-phosphate ketol-isomerase (EC 5.3.1.9), encoded by KIW84_022096 or lcl_JAMSHJ010000002.1_prot_KAI5435549.1_3044.
- ThPP, Thiamine pyrophosphate + 2 H+, proton + Sedoheptulose 7-phosphate <=> D-Ribose 5-phosphate + alpha,beta-Dihydroxyethyl-TPP in the chloroplast. D-sedoheptulose-7-phosphate:thiamin diphosphate glycolaldehydetransferase (EC 2.2.1.1), encoded by KIW84_066448 or KIW84_076434 or lcl_JAMSHJ010000006.1_prot_KAI5401987.1_9340 or lcl_JAMSHJ010000007.1_prot_KAI5391616.1_9212.
- D-Ribose 5-phosphate <=> Ribulose 5-phosphate in the chloroplast. D-ribose-5-phosphate aldose-ketose-isomerase (EC 5.3.1.6), encoded by KIW84_030372 or KIW84_071680.
- Ribulose 5-phosphate <=> Xylulose 5-phosphate in the chloroplast. D-Ribulose-5-phosphate 3-epimerase (EC 5.1.3.1), encoded by KIW84_041640 or lcl_JAMSHJ010000004.1_prot_KAI5416689.1_2365.
- NADP+ + beta-D-glucose 6-phosphate => NADPH + H+, proton + Glucono-delta-lactone-6-phosphate in the chloroplast. beta-D-glucose-6-phosphate:NADP+ 1-oxoreductase (EC 1.1.1.49), encoded by KIW84_030686 or KIW84_035667 or KIW84_045971 or lcl_JAMSHJ010000003.1_prot_KAI5431565.1_7955.

Subsystem: Oxidative phosphate pentose cycle